Thiamine Metabolism in an organism or community that the file does not name
Subsystem of Genome-scale metabolic model of Aspergillus oryzae (rpazuki/Organisms-Of-Interest), a genome-scale metabolic model of an organism or community that the file does not name. It holds 10 reactions and 5 genes.

reaction | equation | compartment | EC | gene rule | PMID
Thiamine biosynthesis protein (ThiC) | 5-amino-1-(5-phospho-D-ribosyl)imidazole → 4-amino-5-hydroxymethyl-2-methylpyrimidine | cytosol | - | - | -
Hydroxymethylpyrimidine kinase | 4-amino-5-hydroxymethyl-2-methylpyrimidine + ATP → ADP + 4-amino-2-methyl-5-phosphomethylpyrimidine | cytosol | 2.7.1.49 | - | -
Phosphomethylpyrimidine kinase | 4-amino-2-methyl-5-phosphomethylpyrimidine + ATP → ADP + 4-amino-2-methyl-5-diphosphomethylpyrimidine | cytosol | 2.7.4.7 | AO090011000561 | -
Hydroxyethylthiazole kinase | 4-amino-2-methyl-5-diphosphomethylpyrimidine + 4-methyl-5-(2-phosphonooxyethyl)thiazole → diphosphate + thiamin monophosphate | cytosol | 2.5.1.3 | AO090011000799 | -
Thiamine-phosphate kinase | ATP + thiamin monophosphate ⇌ ADP + thiamin diphosphate | cytosol | 2.7.4.16 | - | -
Phosphomethylpyrimidine kinase | 4-amino-2-methyl-5-phosphomethylpyrimidine + ATP → ADP + 4-amino-2-methyl-5-diphosphomethylpyrimidine | cytosol | 2.7.4.7 | ZY087836 | -
Hydroxyethylthiazole kinase | ATP + 5-(2-hydroxyethyl)-4-methylthiazole → ADP + 4-methyl-5-(2-phosphonooxyethyl)thiazole | cytosol | 2.7.1.50 | AO090011000799 | -
Thiamine kinase | ATP + thiamin → ADP + thiamin monophosphate | cytosol | 2.7.1.89 | - | -
Thiamine pyrophosphokinase | ATP + thiamin → AMP + thiamin diphosphate | cytosol | 2.7.6.2 | AO090012000697 | -
Thiamine pyrophosphokinase | ATP + thiamin → AMP + thiamin diphosphate | cytosol | 2.7.6.2 | AO090026000733 | -